Cyanothece_SEED_model (vivarium-collective/cdFBA): Porphyrin and chlorophyll metabolism
Organism: an organism or community that the file does not name
29 reactions and 34 genes.
The model file names no subsystems; reactions are grouped by the subsystem or pathway that their identifiers have in BiGG, VMH, KEGG or MetaCyc, so a group may be only a fragment of its pathway.

1. Magnesium protoporphyrin IX chelatase, EC 6.6.1.1
   H2O + ATP + Mg + Protoporphyrin => ADP + Phosphate + 3 H+ + Mg-protoporphyrin IX  (cytosol_0)
   Genes: fig_FEK30_RS07070 or fig_FEK30_RS09270 or fig_FEK30_RS09380 or fig_FEK30_RS15565

2. S adenosyl L methionine magnesium protoporphyrin IX O methyltransferase, EC 2.1.1.11
   S-Adenosyl-L-methionine + Mg-protoporphyrin IX => Mg-Protoporphyrin IX 13-monomethyl ester + S-Adenosyl-homocysteine  (cytosol_0)
   Genes: fig_FEK30_RS08645

3. magnesium protoporphyrin IX 13 monomethyl ester NADPH oxygen oxidoreductase hydroxylating, EC 1.14.13.81
   NADPH + O2 + H+ + Mg-Protoporphyrin IX 13-monomethyl ester => H2O + NADP + 13(1)-Hydroxy-Mg-protoporphyrin IX 13-monomethyl ester  (cytosol_0)
   Genes: fig_FEK30_RS07635 and fig_FEK30_RS14265

4. magnesium protoporphyrin IX 13 monomethyl ester NADPH oxygen oxidoreductase hydroxylating, EC 1.14.13.81
   NADPH + O2 + H+ + 13(1)-Hydroxy-Mg-protoporphyrin IX 13-monomethyl ester => 2 H2O + NADP + 13(1)-Oxo-Mg-protoporphyrin IX 13-monomethyl ester  (cytosol_0)
   Genes: fig_FEK30_RS07635

5. magnesium protoporphyrin IX 13 monomethyl ester NADPH oxygen oxidoreductase hydroxylating, EC 1.14.13.81
   NADPH + O2 + 13(1)-Oxo-Mg-protoporphyrin IX 13-monomethyl ester => 2 H2O + NADP + Divinylprotochlorophyllide  (cytosol_0)
   Genes: fig_FEK30_RS07635

6. chlorophyllide-a:NADP+ 7,8-oxidoreductase, EC 1.3.1.33
   NADP + Divinyl chlorophyllide a <=> NADPH + 2 H+ + Divinylprotochlorophyllide  (cytosol_0)
   Genes: fig_FEK30_RS05120

7. Uroporphyrinogen I carboxy-lyase, EC 4.1.1.37
   4 H+ + UroporphyrinogenI <=> 4 CO2 + CoproporphyrinogenI  (cytosol_0)
   Genes: fig_FEK30_RS08210

8. 5 aminolevulinate hydro lyase adding 5 aminolevulinate and cyclizing porphobilinogen forming, EC 4.2.1.24
   2 5-Aminolevulinate => 2 H2O + H+ + Porphobilinogen  (cytosol_0)
   Genes: fig_FEK30_RS01890 or fig_FEK30_RS13100

9. porphobilinogen 4 2 carboxyethyl 3 carboxymethylpyrrol 2 ylmethyltransferase hydrolysing, EC 2.5.1.61, 4.3.1.8
   H2O + 4 Porphobilinogen => 4 NH3 + Hydroxymethylbilane  (cytosol_0)
   Genes: fig_FEK30_RS12335

10. Hydroxymethylbilane hydro-lyase(cyclizing), EC 4.2.1.75
   Hydroxymethylbilane => H2O + UroporphyrinogenIII  (cytosol_0)
   Genes: fig_FEK30_RS10075

11. Uroporphyrinogen-III carboxy-lyase, EC 4.1.1.37
   4 H+ + UroporphyrinogenIII => 4 CO2 + CoproporphyrinogenIII  (cytosol_0)
   Genes: fig_FEK30_RS08210

12. coproporphyrinogen III S adenosyl L methionine oxidoreductasedecarboxylating, EC 1.3.99.22
   2 S-Adenosyl-L-methionine + CoproporphyrinogenIII <=> 2 CO2 + 2 L-Methionine + ProtoporphyrinogenIX + 2 5'-Deoxyadenosine  (cytosol_0)
   Genes: fig_FEK30_RS14255

13. Coproporphyrinogen:oxygen oxidoreductase(decarboxylating), EC 1.3.3.3
   O2 + 2 H+ + CoproporphyrinogenIII <=> 2 H2O + 2 CO2 + ProtoporphyrinogenIX  (cytosol_0)
   Genes: fig_FEK30_RS13580

14. adenosylcobyric acid synthase (glutamine-hydrolysing), EC 6.3.5.10
   4 H2O + 4 ATP + 4 L-Glutamine + Adenosyl cobyrinate diamide <=> 4 ADP + 4 Phosphate + 4 L-Glutamate + 4 H+ + Adenosylcobyric acid  (cytosol_0)
   Genes: fig_FEK30_RS12590

15. L-Glutamate:tRNA(Glu) ligase (AMP-forming), EC 6.1.1.17, 6.1.1.24
   ATP + L-Glutamate + tRNA-Glu + 3 H+ + 2 O2 => PPi + AMP + L-Glutamyl-tRNA-Glu  (cytosol_0)
   Genes: fig_FEK30_RS09235 and fig_FEK30_RS02310 and fig_FEK30_RS12115

16. L glutamate semialdehyde NADP plus oxidoreductaseL glutamyl tRNAGlu forming, EC 1.2.1.70
   NADPH + L-Glutamyl-tRNA-Glu => NADP + L-Glutamate1-semialdehyde + tRNA-Glu + 2 O2 + H+  (cytosol_0)
   Genes: fig_FEK30_RS10695

17. Nicotinate nucleotide dimethylbenzimidazole phospho D ribosyltransferase, EC 2.4.2.21
   Nicotinate ribonucleotide + Dimethylbenzimidazole <=> H+ + Niacin + alpha-Ribazole 5'-phosphate  (cytosol_0)
   Genes: fig_FEK30_RS13045

18. ATP:cobinamide Cobeta-adenosyltransferase, EC 2.5.1.17
   ATP + Cobinamide => Triphosphate + Adenosyl cobinamide  (cytosol_0)
   Genes: fig__cobA

19. Adenosyl cobinamide kinase, EC 2.7.1.156
   ATP + Adenosyl cobinamide <=> ADP + H+ + Adenosyl cobinamide phosphate  (cytosol_0)
   Genes: fig_FEK30_RS12100

20. Adenosyl cobinamide phosphate guanyltransferase, EC 2.7.7.62
   GTP + Adenosyl cobinamide phosphate + H+ <=> PPi + Adenosylcobinamide-GDP  (cytosol_0)
   Genes: fig_FEK30_RS12100

21. Adenosylcobalamin 5'-phosphate synthase, EC 2.7.8.26
   alpha-Ribazole + Adenosylcobinamide-GDP <=> GMP + Calomide  (cytosol_0)
   Genes: fig_FEK30_RS03575

22. rxn04413, EC 2.7.1.156
   GTP + Adenosyl cobinamide <=> GDP + H+ + Adenosyl cobinamide phosphate  (cytosol_0)
   Genes: fig_FEK30_RS12100

23. S-Adenosyl-L-methionine:uroporphyrin-III C-methyltransferase, EC 1.3.1.76, 2.1.1.107
   NAD + Precorrin 2 => NADH + Sirohydrochlorin + H+  (cytosol_0)
   Genes: fig_FEK30_RS03495

24. S-Adenosyl-L-methionine:uroporphyrin-III C-methyltransferase, EC 4.99.1.4
   Sirohydrochlorin + Fe2+ => 2 H+ + Siroheme  (cytosol_0)
   Genes: fig_FEK30_RS04605

25. Fe(II):oxygen oxidoreductase, EC 1.16.3.1
   4 fe3 + 2 H2O => O2 + 4 Fe2+ + 4 H+  (cytosol_0)
   Genes: fig_FEK30_RS02985 or fig_FEK30_RS02990

26. protoheme ferro lyase protoporphyrin forming, EC 4.99.1.1
   Protoporphyrin + Fe2+ => Heme + 2 H+  (cytosol_0)
   Genes: fig_FEK30_RS02595 or fig_FEK30_RS12880

27. ATP dependent ferredoxin protochlorophyllide a 7 8 oxidoreductase, EC 1.18.-.-, 1.3.7.7
   ATP + Protochlorophyllide + 2 H+ + H2O <=> ADP + Phosphate + Chlorophyllide  (cytosol_0)
   Genes: fig_FEK30_RS05120

28. chlorophyllide-a:phytyl-diphosphate phytyltransferase, EC 2.5.1.62
   Chlorophyllide + Phytyl diphosphate <=> PPi + Chlorophyll a  (cytosol_0)
   Genes: fig_FEK30_RS06825

29. Chlorophyllide-a:NADP+ 7,8-oxidoreductase, EC 1.3.1.33
   NADP + Chlorophyllide => NADPH + 2 H+ + Protochlorophyllide  (cytosol_0)
   Genes: fig_FEK30_RS05120 and fig_FEK30_RS12600 and fig_FEK30_RS01275 and fig_FEK30_RS01290